Path2Models BMID000000141019: Benzoate degradation
Organism: Segniliparus rotundus (strain ATCC BAA-972 / CDC 1076 / CIP 108378 / DSM 44985 / JCM 13578)
10 reactions and 31 genes.
The model assigns no subsystems; reactions are grouped by the KEGG pathway of their KEGG reaction, so a group may be only a fragment of its pathway. Arrows are two-way because the pipeline did not curate directions.

1. Acetyl-CoA:acetyl-CoA C-acetyltransferase, EC 2.3.1.16, 2.3.1.9
   CoA + acetoacetyl-CoA(4-) <=> 2 acetyl-CoA(4-)  (intracellular)
   Genes: Srot_0579 or Srot_2160 or Srot_2537

2. acetaldehyde:NAD+ oxidoreductase (CoA-acetylating), EC 1.2.1.10
   H(+) + NADH(2-) + acetyl-CoA(4-) <=> CoA + acetaldehyde + NAD(+)  (intracellular)
   Genes: MetaCyc_GHEU_328_MONOMER or MetaCyc_GHEU_1510_MONOMER or MetaCyc_GHEU_1928_MONOMER or MetaCyc_GHEU_1974_MONOMER or MetaCyc_GHEU_2056_MONOMER

3. (S)-3-Hydroxybutanoyl-CoA:NADP+ oxidoreductase, EC 1.1.1.157, 1.1.1.35
   H(+) + acetoacetyl-CoA(4-) + NADPH <=> (S)-3-hydroxybutanoyl-CoA(4-) + NADP(+)  (intracellular)
   Genes: Srot_1910 or Srot_2523 or Srot_2536

4. (S)-3-Hydroxybutanoyl-CoA hydro-lyase, EC 4.2.1.-, 4.2.1.116, 4.2.1.17, 4.2.1.55
   H2O + crotonoyl-CoA(4-) <=> (S)-3-hydroxybutanoyl-CoA(4-)  (intracellular)
   Genes: Srot_0314 or Srot_1373 or Srot_2079 or Srot_2410 or Srot_2536 or Srot_2824 or MetaCyc_GHEU_322_MONOMER or MetaCyc_GHEU_1383_MONOMER or MetaCyc_GHEU_1401_MONOMER or MetaCyc_GHEU_1963_MONOMER or MetaCyc_GHEU_2117_MONOMER or MetaCyc_GHEU_2452_MONOMER or MetaCyc_GHEU_2732_MONOMER or MetaCyc_GHEU_2874_MONOMER

5. Glutaconyl-1-CoA carboxy-lyase, EC 1.3.8.6, 4.1.1.70
   H(+) + trans-glutaconyl-CoA <=> CO(2) + crotonoyl-CoA(4-)  (intracellular)
   Genes: MetaCyc_GHEU_3031_MONOMER

6. 4-Carboxymuconolactone carboxy-lyase, EC 4.1.1.44
   H(+) + 2-(carboxylatomethyl)-5-oxo-2,5-dihydro-2-furoate(2-) <=> CO(2) + 5-oxo-4,5-dihydro-2-furylacetate  (intracellular)
   Genes: Srot_2457 or MetaCyc_GHEU_198_MONOMER or MetaCyc_GHEU_2288_MONOMER or MetaCyc_GHEU_2499_MONOMER

7. 4-carboxymethylbut-3-en-4-olide enol-lactonohydrolase, EC 3.1.1.24
   H2O + 5-oxo-4,5-dihydro-2-furylacetate <=> H(+) + 3-oxoadipate  (intracellular)
   Genes: MetaCyc_GHEU_1513_MONOMER

8. 2-Carboxy-2,5-dihydro-5-oxofuran-2-acetate lyase (decyclizing), EC 5.5.1.2
   H(+) + 3-carboxy-cis,cis-muconate(3-) <=> 2-(carboxylatomethyl)-5-oxo-2,5-dihydro-2-furoate(2-)  (intracellular)

9. Protocatechuate:oxygen 3,4-oxidoreductase (decyclizing), EC 1.13.11.3
   2 H(+) + 3-carboxy-cis,cis-muconate(3-) <=> 3,4-dihydroxybenzoate + dioxygen  (intracellular)

10. R03966, EC 5.3.2.-, 5.3.2.6
   (3E)-2-oxohex-3-enedioate <=> (3E)-2-oxohex-3-enedioate  (intracellular)
   Genes: Srot_2215